Lipopolysaccharide biosynthesis in an organism or community that the file does not name
Subsystem of Brevinemataceae_MAG_01__testmultiplegenomes_RAST_fbamodel_SEED_model (TheMEMOLab/SalmonMicrobialGenomeAtlas_SMGA), a genome-scale metabolic model of an organism or community that the file does not name. It holds 18 reactions and 4 genes.
The model file names no subsystems; reactions are grouped by the subsystem or pathway that their identifiers have in BiGG, VMH, KEGG or MetaCyc, so a group may be only a fragment of its pathway.

1. 3 Hydroxytetradecanoly acyl carrier protein UDP N acetyl glucosamine 3 O 3 hydroxytetradecanoyltransferase (rxn06729_c0), EC 2.3.1.129
   UDP-N-acetylglucosamine + H+ + HMA → UDP-3-O-(beta-hydroxymyristoyl)-N-acetylglucosamine + ACP  (cytosol_0)
   Genes: Brevinemataceae_MAG_01__testmultiplegenomes.RAST.CDS.347 or Brevinemataceae_MAG_01__testmultiplegenomes.RAST.CDS.926

2. UDP 3 O 3R 3 hydroxymyristoyl N acetylglucosamine amidohydrolase (rxn03146_c0), EC 3.5.1.108
   UDP-3-O-(beta-hydroxymyristoyl)-N-acetylglucosamine + H2O → UDP-3-O-(beta-hydroxymyristoyl)-D-glucosamine + Acetate  (cytosol_0)
   Genes: unknown gene

3. 3R 3 hydroxymyristoyl acyl carrier protein UDP 3 O 3R 3 hydroxymyristoyl alpha D glucosamine N acetyltransferase (rxn06723_c0), EC 2.3.1.191
   UDP-3-O-(beta-hydroxymyristoyl)-D-glucosamine + HMA → ACP + UDP-2,3-bis(3-hydroxytetradecanoyl)glucosamine  (cytosol_0)
   Genes: unknown gene

4. UDP 2 3 bis3 hydroxytetradecanoylglucosamine 2 3 bis 3 hydroxytetradecanoyl alpha D glucosaminyl 1 phosphate 2 3 bis3 hydroxytetradecanoyl glucosaminyltransferase (rxn03159_c0), EC 2.4.1.182
   UDP-2,3-bis(3-hydroxytetradecanoyl)glucosamine + Lipid X ⇌ UDP + Lipid A disaccharide  (cytosol_0)
   Genes: Brevinemataceae_MAG_01__testmultiplegenomes.RAST.CDS.676

5. ATP 2 3 2 3 tetrakis3 hydroxytetradecanoyl D glucosaminyl beta D 1 6 glucosaminyl alpha phosphate 4 O phosphotransferase (rxn03181_c0), EC 2.7.1.130
   ATP + Lipid A disaccharide → Lipid IV(A) + H+ + ADP  (cytosol_0)
   Genes: unknown gene

6. CMP 3 deoxy D manno oct 2 ulosonate lipid IVA 3 deoxy D manno oct 2 ulosonate transferase (rxn03182_c0), EC 2.4.99.12
   CMP-KDO + Lipid IV(A) → H+ + CMP + KDO-lipid IV(A)  (cytosol_0)
   Genes: unknown gene

7. CMP 3 deoxy D manno oct 2 ulosonate KDO lipid IVA 3 deoxy D manno oct 2 ulosonate transferase (rxn03439_c0), EC 2.4.99.13
   CMP-KDO + KDO-lipid IV(A) → H+ + CMP + kdo2-lipid iva  (cytosol_0)
   Genes: unknown gene

8. Endotoxin Synthesis (lauroyl transferase) (rxn06865_c0), EC 2.3.1.-, 2.3.1.241
   Dodecanoyl-ACP + kdo2-lipid iva → Lauroyl-KDO2-lipid IV(A) + ACP  (cytosol_0)
   Genes: unknown gene

9. Endotoxin Synthesis (myristoyl transferase) (rxn06848_c0), EC 2.3.1.-
   Myristoyl-ACP + Lauroyl-KDO2-lipid IV(A) → kdo2-lipid a + ACP  (cytosol_0)
   Genes: unknown gene

10. UDP 2 3 bis3R 3 hydroxymyristoyl alpha D glucosamine 2 3 bis3R 3 hydroxymyristoyl beta D glucosaminyl 1 phosphate phosphohydrolase (rxn03130_c0), EC 3.6.1.54
   H2O + UDP-2,3-bis(3-hydroxytetradecanoyl)glucosamine → Lipid X + UMP + 2 H+  (cytosol_0)
   Genes: unknown gene

11. phosphoenolpyruvate D arabinose 5 phosphate C 1 carboxyvinyltransferase phosphate hydrolysing 2 carboxy 2 oxoethyl forming (rxn02331_c0), EC 2.5.1.55, 4.1.2.16
   Phosphoenolpyruvate + H2O + D-Arabinose5-phosphate → 3-Deoxy-D-manno-octulosonate8-phosphate + Phosphate  (cytosol_0)
   Genes: unknown gene

12. 3-Deoxy-D-manno-octulosonate-8-phosphate 8-phosphohydrolase (rxn02404_c0), EC 3.1.3.45
   H2O + 3-Deoxy-D-manno-octulosonate8-phosphate → Phosphate + KDO  (cytosol_0)
   Genes: Brevinemataceae_MAG_01__testmultiplegenomes.RAST.CDS.940

13. CTP:3-deoxy-D-manno-octulosonate cytidylyltransferase (rxn02405_c0), EC 2.7.7.38
   KDO + CTP → PPi + H+ + CMP-KDO  (cytosol_0)
   Genes: unknown gene

14. D glycero beta D manno heptose 7 phosphate aldose ketose isomerase (rxn03917_c0), EC 5.3.1.28
   Sedoheptulose7-phosphate → D-Glycero-D-manno-heptose7-phosphate  (cytosol_0)
   Genes: unknown gene

15. ATP D glycero beta D manno heptose 7 phosphate 1 phosphotransferase (rxn03918_c0), EC 2.7.1.167
   D-Glycero-D-manno-heptose7-phosphate + ATP → D-Glycero-D-manno-heptose1-7-bisphosphate + ADP + H+  (cytosol_0)
   Genes: unknown gene

16. D glycero beta D manno heptose 1 7 bisphosphate 7 phosphohydrolase (rxn03919_c0), EC 3.1.3.82
   D-Glycero-D-manno-heptose1-7-bisphosphate + H2O → D-Glycero-D-manno-heptose1-phosphate + Phosphate  (cytosol_0)
   Genes: unknown gene

17. ATP D glycero beta D manno heptose 1 phosphate adenylyltransferase (rxn03916_c0), EC 2.7.7.70
   ATP + D-Glycero-D-manno-heptose1-phosphate → PPi + ADP-D-glycero-D-manno-heptose  (cytosol_0)
   Genes: unknown gene

18. ADP-D-glycero-D-manno-heptose 6-epimerase (rxn03511_c0), EC 5.1.3.20
   ADP-D-glycero-D-manno-heptose → ADP-L-glycero-D-manno-heptose  (cytosol_0)
   Genes: unknown gene